Pyruvate metabolism in Rhodotorula toruloides NP11
Subsystem of Genome-scale metabolic model of Rhodotorula toruloides (SysBioChalmers/MESBcourse), a genome-scale metabolic model of Rhodotorula toruloides NP11. It holds 52 reactions and 47 genes.

1. (S)-lactate:ferricytochrome-c 2-oxidoreductase, EC 1.1.2.3
   (S)-lactate [cytoplasm] + 2 ferricytochrome c [mitochondrion] -> 2 ferrocytochrome c [mitochondrion] + pyruvate [cytoplasm]
   Genes: RHTO_05208 and RHTO_00251
   Note: Included by getModelFromHomology

2. pyruvate carboxylase, EC 6.4.1.1
   ATP + bicarbonate + pyruvate -> ADP + H+ + oxaloacetate + phosphate  (cytoplasm)
   Genes: RHTO_01350 or RHTO_01732 or RHTO_02628
   Note: Included by getModelFromHomology

3. malate dehydrogenase, cytoplasmic, EC 1.1.1.37
   (S)-malate + NAD <-> H+ + NADH + oxaloacetate  (cytoplasm)
   Genes: RHTO_03745 or RHTO_04363
   Note: Included by getModelFromHomology

4. phosphoenolpyruvate carboxykinase, EC 4.1.1.49
   ATP + oxaloacetate -> ADP + carbon dioxide + phosphoenolpyruvate  (cytoplasm)
   Genes: RHTO_07480
   Note: Included by getModelFromHomology

5. pyruvate kinase, EC 2.7.1.40
   ADP + H+ + phosphoenolpyruvate -> ATP + pyruvate  (cytoplasm)
   Genes: RHTO_01610
   Note: Included by getModelFromHomology

6. acetyl-CoA synthetase nuclear, EC 6.2.1.1
   acetate + ATP + coenzyme A -> acetyl-CoA + AMP + diphosphate  (nucleus)
   Genes: RHTO_08027
   Note: Included by getModelFromHomology

7. homocitrate synthase, EC 2.3.3.14
   2-oxoglutarate + acetyl-CoA + H2O -> coenzyme A + H+ + homocitrate  (nucleus)
   Genes: RHTO_06979
   Note: Included by getModelFromHomology

8. aldehyde dehydrogenase (acetylaldehyde, NAD), EC 1.2.1.5
   acetaldehyde + H2O + NAD -> acetate + 2 H+ + NADH  (mitochondrion)
   Genes: RHTO_02062 or RHTO_04310 or RHTO_04425 or RHTO_05838
   Note: Included by getModelFromHomology

9. acetyl-CoA synthetase, EC 6.2.1.1
   acetate + ATP + coenzyme A -> acetyl-CoA + AMP + diphosphate  (mitochondrion)
   Genes: RHTO_08027
   Note: Included by getModelFromHomology

10. 2-isopropylmalate synthase, EC 2.3.3.13
   3-methyl-2-oxobutanoate + acetyl-CoA + H2O -> 2-isopropylmalate + coenzyme A + H+  (mitochondrion)
   Genes: RHTO_03109
   Note: Included by getModelFromHomology

11. acetyl-CoA C-acetyltransferase, EC 2.3.1.9
   2 acetyl-CoA -> acetoacetyl-CoA + coenzyme A  (mitochondrion)
   Genes: RHTO_00476 or RHTO_02048 or RHTO_02848 or RHTO_07118
   Note: Included by getModelFromHomology

12. acetyl-Coa carboxylase, EC 6.3.4.14, 6.4.1.2
   acetyl-CoA + ATP + bicarbonate -> ADP + H+ + malonyl-CoA + phosphate  (mitochondrion)
   Genes: RHTO_02004
   Note: Included by getModelFromHomology

13. acetyl-CoA hydrolase, EC 3.1.2.1
   acetyl-CoA + H2O -> acetate + coenzyme A + H+  (mitochondrion)
   Genes: RHTO_07106
   Note: Included by getModelFromHomology

14. succinyl-CoA:acetate CoA transferase, EC 3.1.2.1
   acetate + succinyl-CoA <-> acetyl-CoA + succinate  (mitochondrion)
   Genes: RHTO_07106
   Note: Included by getModelFromHomology

15. homocitrate synthase, EC 2.3.3.14
   2-oxoglutarate + acetyl-CoA + H2O -> coenzyme A + H+ + homocitrate  (mitochondrion)
   Genes: RHTO_06979
   Note: Included by getModelFromHomology

16. aldehyde dehydrogenase (acetylaldehyde, NADP), EC 1.2.1.5
   acetaldehyde + H2O + NADP(+) -> acetate + 2 H+ + NADPH  (mitochondrion)
   Genes: RHTO_02062 or RHTO_04310 or RHTO_04425 or RHTO_05838
   Note: Included by getModelFromHomology

17. aldehyde dehydrogenase (indole-3-acetaldehyde, NAD), EC 1.2.1.5
   H2O + indol-3-ylacetaldehyde + NAD -> 2 H+ + indole-3-acetate + NADH  (mitochondrion)
   Genes: RHTO_02062 or RHTO_04310 or RHTO_04425 or RHTO_05838
   Note: Included by getModelFromHomology

18. aldehyde dehydrogenase (indole-3-acetaldehyde, NADP), EC 1.2.1.5
   H2O + indol-3-ylacetaldehyde + NADP(+) -> 2 H+ + indole-3-acetate + NADPH  (mitochondrion)
   Genes: RHTO_02062 or RHTO_04310 or RHTO_04425 or RHTO_05838
   Note: Included by getModelFromHomology

19. Aminobutyraldehyde dehydrogenase, EC 1.2.1.5
   4-aminobutanal + H2O + NAD -> gamma-aminobutyrate + 2 H+ + NADH  (mitochondrion)
   Genes: RHTO_02062 or RHTO_04310 or RHTO_04425 or RHTO_05838
   Note: Included by getModelFromHomology

20. fumarase, EC 4.2.1.2
   fumarate + H2O <-> (S)-malate  (mitochondrion)
   Genes: RHTO_05746
   Note: Included by getModelFromHomology

21. malate dehydrogenase, EC 1.1.1.37
   (S)-malate + NAD <-> H+ + NADH + oxaloacetate  (mitochondrion)
   Genes: RHTO_03745 or RHTO_04363
   Note: Included by getModelFromHomology

22. malic enzyme (NAD), EC 1.1.1.38
   (S)-malate + NAD -> carbon dioxide + NADH + pyruvate  (mitochondrion)
   Genes: RHTO_07218
   Note: Included by getModelFromHomology

23. pyruvate dehydrogenase, EC 1.2.4.1, 1.8.1.4, 2.3.1.12
   coenzyme A + NAD + pyruvate -> acetyl-CoA + carbon dioxide + NADH  (mitochondrion)
   Genes: (RHTO_07250 and RHTO_01852 and RHTO_07893 and RHTO_01754 and RHTO_03543) or RHTO_03059
   Note: Included by getModelFromHomology

24. malic enzyme (NADP), EC 1.1.1.38
   (S)-malate + NADP(+) -> carbon dioxide + NADPH + pyruvate  (mitochondrion)
   Genes: RHTO_07218
   Note: Included by getModelFromHomology

25. fumarase, cytoplasmic, EC 4.2.1.2
   fumarate + H2O <-> (S)-malate  (cytoplasm)
   Genes: RHTO_05746
   Note: Included by getModelFromHomology

26. malic enzyme (NADP) cytoplasmic, EC 1.1.1.40
   (S)-malate + NADP(+) -> carbon dioxide + NADPH + pyruvate  (cytoplasm)
   Genes: RHTO_03795

27. glycine cleavage system, EC 1.4.4.2, 1.8.1.4, 2.1.2.10
   L-glycine + NAD + THF -> 5,10-methylenetetrahydrofolate + ammonium + carbon dioxide + NADH  (mitochondrion)
   Genes: RHTO_02808 and RHTO_01709 and RHTO_07893 and RHTO_06925
   Note: Included by getModelFromHomology

28. hydroxyacylglutathione hydrolase, EC 3.1.2.6
   (R)-S-lactoylglutathione + H2O -> (R)-lactate + glutathione + H+  (mitochondrion)
   Genes: RHTO_00838
   Note: Included by getModelFromHomology

29. (R)-lactate:ferricytochrome-c 2-oxidoreductase, EC 1.1.2.4, 1.1.99.-
   (R)-lactate + 2 ferricytochrome c -> 2 ferrocytochrome c + pyruvate  (mitochondrion)
   Genes: RHTO_02645 and RHTO_05208
   Note: Included by getModelFromHomology

30. L-lactaldehyde:NADP+ 1-oxidoreductase, EC 1.1.1.-, 1.1.1.21, 1.1.1.265, 1.1.1.283
   H+ + methylglyoxal + NADPH -> (S)-lactaldehyde + NADP(+)  (cytoplasm)
   Genes: RHTO_00641 or RHTO_03406 or RHTO_03963
   Note: Included by getModelFromHomology

31. aldehyde dehydrogenase (acetaldehyde, NADP), EC 1.2.1.4
   acetaldehyde + H2O + NADP(+) -> acetate + 2 H+ + NADPH  (cytoplasm)
   Genes: RHTO_04310 or RHTO_04425 or RHTO_05838
   Note: Included by getModelFromHomology

32. acetyl-CoA synthetase, EC 6.2.1.1
   acetate + ATP + coenzyme A -> acetyl-CoA + AMP + diphosphate  (cytoplasm)
   Genes: RHTO_08027
   Note: Included by getModelFromHomology

33. 2-isopropylmalate synthase, EC 2.3.3.13
   3-methyl-2-oxobutanoate + acetyl-CoA + H2O -> 2-isopropylmalate + coenzyme A + H+  (cytoplasm)
   Genes: RHTO_03109
   Note: Included by getModelFromHomology

34. acetyl-CoA C-acetyltransferase, EC 2.3.1.9
   2 acetyl-CoA -> acetoacetyl-CoA + coenzyme A  (cytoplasm)
   Genes: RHTO_00476 or RHTO_02048 or RHTO_02848 or RHTO_07118
   Note: Included by getModelFromHomology

35. acetyl-CoA carboxylase, reaction, EC 6.3.4.14
   acetyl-CoA + ATP + bicarbonate -> ADP + H+ + malonyl-CoA + phosphate  (cytoplasm)
   Genes: RHTO_02161 and RHTO_02004
   Note: Identified from homology to Yarrowia lipolytica

36. malate synthase, EC 2.3.3.9
   acetyl-CoA + glyoxylate + H2O -> (S)-malate + coenzyme A + H+  (cytoplasm)
   Genes: RHTO_01459
   Note: Included by getModelFromHomology

37. aldehyde dehydrogenase (indole-3-acetaldehyde, NADP), EC 1.2.1.4
   H2O + indol-3-ylacetaldehyde + NADP(+) -> 2 H+ + indole-3-acetate + NADPH  (cytoplasm)
   Genes: RHTO_04310 or RHTO_04425 or RHTO_05838
   Note: Included by getModelFromHomology

38. malate synthase, EC 2.3.3.9
   acetyl-CoA + glyoxylate + H2O -> (S)-malate + coenzyme A + H+  (peroxisome)
   Genes: RHTO_01459
   Note: Included by getModelFromHomology

39. malate dehydrogenase, peroxisomal, EC 1.1.1.37
   (S)-malate + NAD <-> H+ + NADH + oxaloacetate  (peroxisome)
   Genes: RHTO_03745 or RHTO_04363
   Note: Included by getModelFromHomology

40. tetrahydrofolate aminomethyltransferase, EC 1.4.4.2, 1.8.1.4, 2.1.2.10
   5,10-methenyl-THF + H2O -> 5-formyltetrahydrofolic acid + H+  (mitochondrion)
   Genes: RHTO_02808 and RHTO_01709 and RHTO_07893 and RHTO_06925
   Note: Included by getModelFromHomology

41. phosphoketolase, EC 2.3.1.8
   D-xylulose 5-phosphate + phosphate <-> acetyl-phosphate + glyceraldehyde 3-phosphate + H2O  (cytoplasm)
   Genes: RHTO_04463

42. (R)-lactate:ferricytochrome-c 2-oxidoreductase, EC 1.1.2.4, 1.1.99.-
   (R)-lactate [cytoplasm] + 2 ferricytochrome c [mitochondrion] -> 2 ferrocytochrome c [mitochondrion] + pyruvate [cytoplasm]
   Genes: (RHTO_06352 and RHTO_05208) or (RHTO_05208 and RHTO_02645)
   Note: Included by getModelFromHomology

43. glycine-cleavage complex (lipoamide), EC 1.4.4.2, 1.8.1.4, 2.1.2.10
   H+ + L-glycine + lipoamide -> carbon dioxide + S(8)-aminomethyldihydrolipoamide  (mitochondrion)
   Genes: RHTO_02808 and RHTO_01709 and RHTO_07893 and RHTO_06925
   Note: Included by getModelFromHomology

44. glycine-cleavage system (lipoamide), EC 1.4.4.2, 1.8.1.4, 2.1.2.10
   S(8)-aminomethyldihydrolipoamide + THF -> 5,10-methylenetetrahydrofolate + ammonium + dihydrolipoamide  (mitochondrion)
   Genes: RHTO_02808 and RHTO_01709 and RHTO_07893 and RHTO_06925
   Note: Included by getModelFromHomology

45. glycine-cleavage complex (lipoamide), EC 1.2.4.2, 1.4.4.2, 1.8.1.4, 2.1.2.10, 2.3.1.61
   dihydrolipoamide + NAD -> H+ + lipoamide + NADH  (mitochondrion)
   Genes: (RHTO_02312 and RHTO_07893 and RHTO_04225) or (RHTO_02312 and RHTO_07893 and RHTO_07860) or (RHTO_02808 and RHTO_01709 and RHTO_07893 and RHTO_06925) or RHTO_07860
   Note: Included by getModelFromHomology

46. oxoglutarate dehydrogenase (lipoamide), EC 1.2.4.2, 1.8.1.4, 2.3.1.61
   2-oxoglutarate + H+ + lipoamide -> carbon dioxide + S(8)-succinyldihydrolipoamide  (mitochondrion)
   Genes: (RHTO_02312 and RHTO_07893 and RHTO_04225) or (RHTO_02312 and RHTO_07893 and RHTO_07860) or RHTO_07860
   Note: Included by getModelFromHomology

47. oxoglutarate dehydrogenase (dihydrolipoamide S-succinyltransferase), EC 1.2.4.2, 1.8.1.4, 2.3.1.61
   coenzyme A + S(8)-succinyldihydrolipoamide -> dihydrolipoamide + succinyl-CoA  (mitochondrion)
   Genes: (RHTO_02312 and RHTO_07893 and RHTO_04225) or (RHTO_02312 and RHTO_07893 and RHTO_07860) or RHTO_07860
   Note: Included by getModelFromHomology

48. glycine-cleavage complex (lipoylprotein), EC 1.4.4.2, 1.8.1.4, 2.1.2.10
   H+ + L-glycine + lipoylprotein -> carbon dioxide + S(8)-aminomethyldihydrolipoylprotein  (mitochondrion)
   Genes: RHTO_02808 and RHTO_01709 and RHTO_07893 and RHTO_06925
   Note: Included by getModelFromHomology

49. glycine-cleavage complex (lipoylprotein), EC 1.4.4.2, 1.8.1.4, 2.1.2.10
   S(8)-aminomethyldihydrolipoylprotein + THF -> 5,10-methylenetetrahydrofolate + ammonium + dihydrolipoylprotein  (mitochondrion)
   Genes: RHTO_02808 and RHTO_01709 and RHTO_07893 and RHTO_06925
   Note: Included by getModelFromHomology

50. glycine-cleavage complex (lipoylprotein), EC 1.4.4.2, 1.8.1.4, 2.1.2.10
   dihydrolipoylprotein + NAD -> H+ + lipoylprotein + NADH  (mitochondrion)
   Genes: RHTO_02808 and RHTO_01709 and RHTO_07893 and RHTO_06925
   Note: Included by getModelFromHomology

51. hydroxyacylglutathione hydrolase, EC 3.1.2.6
   (R)-S-lactoylglutathione + H2O -> (R)-lactate + glutathione + H+  (cytoplasm)
   Genes: RHTO_00838
   Note: Included by getModelFromHomology

52. lactoylglutathione lyase, EC 4.4.1.5
   glutathione + methylglyoxal -> (R)-S-lactoylglutathione  (cytoplasm)
   Genes: RHTO_02522
   Note: Included by getModelFromHomology